Arnold2014_WT_cold_Loopless_100140 (HAHerrmann/FluxSamplingCol0Fum2): methionine synthesis
Organism: Arabidopsis thaliana
6 reactions and 13 genes.

- O-Phosphohomoserine + Cysteine => Orthophosphate + Cystathionine in the chloroplast. CTH synthase (EC 2.5.1.48), encoded by MTO1. Closed in the default model.
- Cystathionine + H2O, water => Homocysteine + Pyruvate + Ammonia in the chloroplast. CTH beta-lyase (EC 4.4.1.8), encoded by 4*(CBL). Closed in the default model.
- 5-Methyltetrahydrofolate + Homocysteine => 5,6,7,8-Tetrahydrofolate + Methionine in the cytosol. Met synthase (EC 2.1.1.14), encoded by MS3 or ATMS1 or MS2.
- Adenosine triphosphate + Methionine + H2O, water => Diphosphate, Pyrophosphate + Orthophosphate + Adenosylmethionine + H+, proton in the cytosol. Met adenosyltransferase (EC 2.5.1.6), encoded by SAM1 or MAT3.
- Adenosylmethionine + Homocysteine => Methionine + Adenosylhomocysteine in the cytosol. H-Cys S-Met-transf. (EC 2.1.1.10), encoded by HMT-1 or HMT2 or HMT3.
- Adenosylhomocysteine + H2O, water <=> Homocysteine + Adenosine in the cytosol. aH-Cysase (EC 3.3.1.1), encoded by SAHH2 or HOG1.